A KEGG organism pathway
Organism: Anaeromyxobacter sp. K (Prokaryotes > Bacteria > Myxococcota > Anaeromyxobacter)
Projected from a reference pathway through KEGG orthologs, so not all of it need apply to this organism.
Only part of this genome's gene assignments is listed here.

[Genes]
- AnaeK_1012: crossover junction endodeoxyribonuclease RuvC [K01159; EC 3.1.21.10]
- AnaeK_0085: replicative DNA helicase [K02314; EC 5.6.2.3]
- AnaeK_2550: DNA polymerase I [K02335; EC 2.7.7.7]
- AnaeK_3525: DNA polymerase III, alpha subunit [K02337; EC 2.7.7.7]
- AnaeK_0002: DNA polymerase III, beta subunit [K02338; EC 2.7.7.7]
- AnaeK_2547: DNA polymerase III delta [K02340; EC 2.7.7.7]
- AnaeK_2548: DNA polymerase III, delta prime subunit [K02341; EC 2.7.7.7]
- AnaeK_0816: Exonuclease RNase T and DNA polymerase III [K02342; EC 2.7.7.7]
- AnaeK_3752: Exonuclease RNase T and DNA polymerase III [K02342; EC 2.7.7.7]
- AnaeK_3695: DNA polymerase III, subunits gamma and tau [K02343; EC 2.7.7.7]
- AnaeK_3865: single-strand binding protein [K03111]
- AnaeK_0467: exonuclease SbcC [K03546]
- AnaeK_0468: nuclease SbcCD, D subunit [K03547]
- AnaeK_1575: metallophosphoesterase [K03547]
- AnaeK_1013: Holliday junction DNA helicase RuvA [K03550]
- AnaeK_1014: Holliday junction DNA helicase RuvB [K03551; EC 5.6.2.4]
- AnaeK_3687: recA protein [K03553]
- AnaeK_4075: recA protein [K03553]
- AnaeK_3449: putative RecX protein [K03565]
- AnaeK_2557: DNA repair protein RecO [K03584]
- AnaeK_0003: DNA replication and repair protein RecF [K03629]
- AnaeK_0769: DNA repair protein RecN [K03631]
- AnaeK_0884: ATP-dependent DNA helicase, RecQ family [K03654; EC 5.6.2.4]
- AnaeK_2120: ATP-dependent DNA helicase RecG [K03655; EC 5.6.2.4]
- AnaeK_0104: UvrD\/REP helicase [K03657; EC 5.6.2.4]
- AnaeK_0874: superfamily I DNA and RNA helicase-like protein [K03657; EC 5.6.2.4]
- AnaeK_2052: UvrD\/REP helicase [K03657; EC 5.6.2.4]
- AnaeK_3456: UvrD\/REP helicase [K03657; EC 5.6.2.4]
- AnaeK_0764: primosomal protein N' [K04066; EC 5.6.2.4]
- AnaeK_3693: recombination protein RecR [K06187]
- AnaeK_1313: single-stranded-DNA-specific exonuclease RecJ [K07462; EC 3.1.-.-]

Name of this pathway: Homologous recombination - Anaeromyxobacter sp. K
KEGG pathway ank03440
Class: Genetic Information Processing > Replication and repair
